Pseudomonas_E_iridis_S37_bc32_testmultiplegenomes (TheMEMOLab/SalmonMicrobialGenomeAtlas_SMGA): Glycolysis/gluconeogenesis
Organism: an organism or community that the file does not name
28 reactions and 37 genes.

1. alcohol dehydrogenase (ethanol) (ALCD2x), EC 1.1.1.1, 1.1.1.71
   Ethanol + NAD+ <=> Acetaldehyde + H+ + NADH  (cytosol)
   Genes: (Pseudomonas_E_iridis_S37_bc32__testmultiplegenomes.RAST.CDS.1655 or Pseudomonas_E_iridis_S37_bc32__testmultiplegenomes.RAST.CDS.2463 or Pseudomonas_E_iridis_S37_bc32__testmultiplegenomes.RAST.CDS.3599 or Pseudomonas_E_iridis_S37_bc32__testmultiplegenomes.RAST.CDS.857 or Pseudomonas_E_iridis_S37_bc32__testmultiplegenomes.RAST.CDS.2927 or Pseudomonas_E_iridis_S37_bc32__testmultiplegenomes.RAST.CDS.5603) or Pseudomonas_E_iridis_S37_bc32__testmultiplegenomes.RAST.CDS.2379

2. Aldehyde Dehydrogenase (Acetaldehyde, NAD) (ALDD2x), EC 1.2.1.3, 1.2.1.5
   Acetaldehyde + H2O + NAD+ => Acetate + 2 H+ + NADH  (cytosol)
   Genes: Pseudomonas_E_iridis_S37_bc32__testmultiplegenomes.RAST.CDS.2903 or Pseudomonas_E_iridis_S37_bc32__testmultiplegenomes.RAST.CDS.5149 or Pseudomonas_E_iridis_S37_bc32__testmultiplegenomes.RAST.CDS.5376 or Pseudomonas_E_iridis_S37_bc32__testmultiplegenomes.RAST.CDS.1673 or Pseudomonas_E_iridis_S37_bc32__testmultiplegenomes.RAST.CDS.5739

3. Acetyl Coenzyme A Synthetase (ACS), EC 6.2.1.1
   Acetate + ATP + CoA => Acetyl-CoA + AMP + Diphosphate  (cytosol)
   Genes: Pseudomonas_E_iridis_S37_bc32__testmultiplegenomes.RAST.CDS.1998 or (Pseudomonas_E_iridis_S37_bc32__testmultiplegenomes.RAST.CDS.110 or Pseudomonas_E_iridis_S37_bc32__testmultiplegenomes.RAST.CDS.656)

4. pyruvate dehydrogenase (dihydrolipoamide) reversible (PDHbr), EC 2.3.1.12, 2.3.1.168
   S-Acetyldihydrolipoamide + CoA <=> Acetyl-CoA + dihydrolipoamide  (cytosol)
   Genes: Pseudomonas_E_iridis_S37_bc32__testmultiplegenomes.RAST.CDS.4471

5. pyruvate dehydrogenase (dihydrolipoamide dehydrogenase) (PDHc)
   dihydrolipoamide + NAD+ => H+ + lipoamide + NADH  (cytosol)
   Genes: Pseudomonas_E_iridis_S37_bc32__testmultiplegenomes.RAST.CDS.3298 or Pseudomonas_E_iridis_S37_bc32__testmultiplegenomes.RAST.CDS.5011 or Pseudomonas_E_iridis_S37_bc32__testmultiplegenomes.RAST.CDS.2614

6. Aldehyde Dehydrogenase (Acetaldehyde, NADP) (ALDD2y), EC 1.2.1.-, 1.2.1.4, 1.2.1.5
   Acetaldehyde + H2O + NADP+ => Acetate + 2 H+ + NADPH  (cytosol)
   Genes: Pseudomonas_E_iridis_S37_bc32__testmultiplegenomes.RAST.CDS.4364

7. aldehyde dehydrogenase D glyceraldehyde NAD (ALDD8x)
   D-Glyceraldehyde + H2O + NAD+ => D-glycerate + 2 H+ + NADH  (cytosol)
   Genes: Pseudomonas_E_iridis_S37_bc32__testmultiplegenomes.RAST.CDS.5739 or Pseudomonas_E_iridis_S37_bc32__testmultiplegenomes.RAST.CDS.1673 or Pseudomonas_E_iridis_S37_bc32__testmultiplegenomes.RAST.CDS.5376 or Pseudomonas_E_iridis_S37_bc32__testmultiplegenomes.RAST.CDS.5149 or Pseudomonas_E_iridis_S37_bc32__testmultiplegenomes.RAST.CDS.2903

8. Enolase (ENO), EC 4.2.1.11
   D-Glycerate 2-phosphate <=> H2O + Phosphoenolpyruvate  (cytosol)
   Genes: Pseudomonas_E_iridis_S37_bc32__testmultiplegenomes.RAST.CDS.3784

9. Pyruvate Kinase (PYK), EC 2.7.1.40
   ADP + H+ + Phosphoenolpyruvate => ATP + Pyruvate  (cytosol)
   Genes: Pseudomonas_E_iridis_S37_bc32__testmultiplegenomes.RAST.CDS.3323 or Pseudomonas_E_iridis_S37_bc32__testmultiplegenomes.RAST.CDS.497

10. phosphoenolpyruvate synthase (PPS), EC 2.7.9.2
   ATP + H2O + Pyruvate => AMP + 2 H+ + Phosphoenolpyruvate + phosphate  (cytosol)
   Genes: Pseudomonas_E_iridis_S37_bc32__testmultiplegenomes.RAST.CDS.3115

11. GTP:Pyruvate O2-Phosphotransferase (r0122)
   GDP + H+ + Phosphoenolpyruvate => GTP + Pyruvate  (cytosol)
   Genes: Pseudomonas_E_iridis_S37_bc32__testmultiplegenomes.RAST.CDS.497 or Pseudomonas_E_iridis_S37_bc32__testmultiplegenomes.RAST.CDS.3323

12. CTP:Pyruvate O2-Phosphotransferase (r0153)
   CDP + H+ + Phosphoenolpyruvate => CTP + Pyruvate  (cytosol)
   Genes: Pseudomonas_E_iridis_S37_bc32__testmultiplegenomes.RAST.CDS.3323 or Pseudomonas_E_iridis_S37_bc32__testmultiplegenomes.RAST.CDS.497

13. UTP:Pyruvate O2-Phosphotransferase (r0165)
   H+ + Phosphoenolpyruvate + UDP => Pyruvate + UTP  (cytosol)
   Genes: Pseudomonas_E_iridis_S37_bc32__testmultiplegenomes.RAST.CDS.3323 or Pseudomonas_E_iridis_S37_bc32__testmultiplegenomes.RAST.CDS.497

14. DATP:Pyruvate O2-Phosphotransferase (r0280), EC 2.7.1.40
   dADP + H+ + Phosphoenolpyruvate => dATP + Pyruvate  (cytosol)
   Genes: Pseudomonas_E_iridis_S37_bc32__testmultiplegenomes.RAST.CDS.3323 or Pseudomonas_E_iridis_S37_bc32__testmultiplegenomes.RAST.CDS.497

15. DATP:Pyruvate O2-Phosphotransferase (r0413)
   dGDP + H+ + Phosphoenolpyruvate => dGTP + Pyruvate  (cytosol)
   Genes: Pseudomonas_E_iridis_S37_bc32__testmultiplegenomes.RAST.CDS.497 or Pseudomonas_E_iridis_S37_bc32__testmultiplegenomes.RAST.CDS.3323

16. fructose-1-phosphate kinase (FRUK), EC 2.7.1.56
   ATP + D-Fructose 1-phosphate => ADP + D-Fructose 1,6-bisphosphate + H+  (cytosol)
   Genes: Pseudomonas_E_iridis_S37_bc32__testmultiplegenomes.RAST.CDS.4130

17. Fructose-Bisphosphate Aldolase (FBA), EC 4.1.2.13
   D-Fructose 1,6-bisphosphate <=> Dihydroxyacetone phosphate + Glyceraldehyde 3-phosphate  (cytosol)
   Genes: Pseudomonas_E_iridis_S37_bc32__testmultiplegenomes.RAST.CDS.5464

18. Triose-Phosphate Isomerase (TPI), EC 5.3.1.1
   Dihydroxyacetone phosphate <=> Glyceraldehyde 3-phosphate  (cytosol)
   Genes: Pseudomonas_E_iridis_S37_bc32__testmultiplegenomes.RAST.CDS.4150

19. Glyceraldehyde-3-Phosphate Dehydrogenase (GAPD), EC 1.2.1.12, 1.2.1.59
   Glyceraldehyde 3-phosphate + NAD+ + phosphate <=> 3-Phospho-D-glyceroyl phosphate + H+ + NADH  (cytosol)
   Genes: Pseudomonas_E_iridis_S37_bc32__testmultiplegenomes.RAST.CDS.583

20. D-Glyceraldehyde-3-phosphate:NADP+ oxidoreductase(phosphorylating) (GAPD_NADP)
   Glyceraldehyde 3-phosphate + NADP+ + phosphate <=> 3-Phospho-D-glyceroyl phosphate + H+ + NADPH  (cytosol)
   Genes: Pseudomonas_E_iridis_S37_bc32__testmultiplegenomes.RAST.CDS.1100

21. Phosphoglycerate Kinase (PGK), EC 2.7.2.3
   3-Phospho-D-glycerate + ATP <=> 3-Phospho-D-glyceroyl phosphate + ADP  (cytosol)
   Genes: Pseudomonas_E_iridis_S37_bc32__testmultiplegenomes.RAST.CDS.5461

22. Fructose-Bisphosphatase (FBP), EC 3.1.3.11
   D-Fructose 1,6-bisphosphate + H2O => D-Fructose 6-phosphate + phosphate  (cytosol)
   Genes: Pseudomonas_E_iridis_S37_bc32__testmultiplegenomes.RAST.CDS.4587

23. beta-D-Glucose 6-phosphate ketol-isomerase (G6PI3), EC 5.3.1.9
   beta-D-glucose 6-phosphate <=> D-Fructose 6-phosphate  (cytosol)
   Genes: Pseudomonas_E_iridis_S37_bc32__testmultiplegenomes.RAST.CDS.111

24. Glucose-6-Phosphate Isomerase (PGI), EC 5.3.1.9
   D-Glucose 6-phosphate <=> D-Fructose 6-phosphate  (cytosol)
   Genes: Pseudomonas_E_iridis_S37_bc32__testmultiplegenomes.RAST.CDS.111

25. aldose 1-epimerase (glucose), reversible (GALM1r)
   beta D-glucose <=> D-glucose  (cytosol)
   Genes: Pseudomonas_E_iridis_S37_bc32__testmultiplegenomes.RAST.CDS.1268

26. Hexokinase (D-Glucose:ATP) (HEX1), EC 2.7.1.1, 2.7.1.2
   ATP + D-glucose => ADP + D-Glucose 6-phosphate + H+  (cytosol)
   Genes: Pseudomonas_E_iridis_S37_bc32__testmultiplegenomes.RAST.CDS.585

27. Phosphoglucomutase (PGMT), EC 5.4.2.2, 5.4.2.5, 5.4.2.8
   D-Glucose 1-phosphate <=> D-Glucose 6-phosphate  (cytosol)
   Genes: Pseudomonas_E_iridis_S37_bc32__testmultiplegenomes.RAST.CDS.1958 or Pseudomonas_E_iridis_S37_bc32__testmultiplegenomes.RAST.CDS.5140

28. Phosphoglycerate Mutase (PGM), EC 5.4.2.1, 5.4.2.11, 5.4.2.12
   D-Glycerate 2-phosphate <=> 3-Phospho-D-glycerate  (cytosol)
   Genes: Pseudomonas_E_iridis_S37_bc32__testmultiplegenomes.RAST.CDS.4605